Arginine and proline metabolism in an organism or community that the file does not name
Subsystem of Erysipelatoclostridium_2 (cgj-tang/MAMBO_MCMC_run), a genome-scale metabolic model of an organism or community that the file does not name. It holds 13 reactions and 10 genes.
The model file names no subsystems; reactions are grouped by the subsystem or pathway that their identifiers have in BiGG, VMH, KEGG or MetaCyc, so a group may be only a fragment of its pathway.

1. L-Arginine carboxy-lyase, EC 4.1.1.19
   L-Arginine + H+ -> CO2 + Agmatine  (cytosol_0)
   Genes: kb|g.1526.peg.2492

2. Agmatine amidinohydrolase, EC 3.5.3.11
   H2O + Agmatine -> Urea + Putrescine  (cytosol_0)
   Genes: kb|g.1526.peg.2804

3. L-Proline:NAD+ 5-oxidoreductase, EC 1.5.1.2
   NAD + L-Proline <-> NADH + H+ + 1-Pyrroline-5-carboxylate  (cytosol_0)
   Genes: kb|g.1526.peg.81

4. L-Proline:NADP+ 5-oxidoreductase, EC 1.5.1.2
   NADP + L-Proline <-> NADPH + H+ + 1-Pyrroline-5-carboxylate  (cytosol_0)
   Genes: kb|g.1526.peg.81

5. N2-Acetyl-L-ornithine:2-oxoglutarate aminotransferase, EC 2.6.1.11
   2-Oxoglutarate + N-Acetylornithine <-> L-Glutamate + 2-Acetamido-5-oxopentanoate  (cytosol_0)
   Genes: kb|g.1526.peg.58

6. ATP:L-glutamate 5-phosphotransferase, EC 2.7.2.11
   ATP + L-Glutamate + H+ <-> ADP + L-Glutamyl 5-phosphate  (cytosol_0)
   Genes: kb|g.1526.peg.784

7. L-Glutamate-5-semialdehyde:NADP+ 5-oxidoreductase (phosphorylationg), EC 1.2.1.41
   NADPH + L-Glutamyl 5-phosphate -> NADP + Phosphate + L-Glutamate5-semialdehyde  (cytosol_0)
   Genes: kb|g.1526.peg.943

8. L-glutamate 5-semialdehyde dehydratase (spontaneous)
   L-Glutamate5-semialdehyde -> H2O + H+ + 1-Pyrroline-5-carboxylate  (cytosol_0)
   Genes: unknown gene

9. Acetyl-CoA:L-glutamate N-acetyltransferase, EC 2.3.1.1
   Acetyl-CoA + L-Glutamate -> CoA + H+ + N-Acetyl-L-glutamate  (cytosol_0)
   Genes: kb|g.1526.peg.3004

10. N2-Acetyl-L-ornithine:L-glutamate N-acetyltransferase, EC 2.3.1.35
   L-Glutamate + N-Acetylornithine <-> Ornithine + N-Acetyl-L-glutamate  (cytosol_0)
   Genes: kb|g.1526.peg.3004

11. Carbamoyl-phosphate:L-ornithine carbamoyltransferase, EC 2.1.3.3
   Ornithine + Carbamoylphosphate -> Phosphate + 2 H+ + Citrulline  (cytosol_0)
   Genes: kb|g.1526.peg.2555

12. ATP:N-acetyl-L-glutamate 5-phosphotransferase, EC 2.7.2.8
   ATP + H+ + N-Acetyl-L-glutamate <-> ADP + n-acetylglutamyl-phosphate  (cytosol_0)
   Genes: kb|g.1526.peg.3065

13. N-Acetyl-L-glutamate-5-semialdehyde:NADP+ 5-oxidoreductase, EC 1.2.1.38
   NADPH + n-acetylglutamyl-phosphate -> NADP + Phosphate + 2-Acetamido-5-oxopentanoate  (cytosol_0)
   Genes: kb|g.1526.peg.3055

Genes: kb|g.1526.peg.2492, kb|g.1526.peg.81, kb|g.1526.peg.58, kb|g.1526.peg.943, kb|g.1526.peg.784, kb|g.1526.peg.3004, kb|g.1526.peg.3055, kb|g.1526.peg.2555, kb|g.1526.peg.3065, kb|g.1526.peg.2804